Glutamate Metabolism in an organism or community that the file does not name
Subsystem of iECDH1ME8569_1439 (pascalaldo/bigg_models_data), a genome-scale metabolic model of an organism or community that the file does not name. It holds 6 reactions and 11 genes.

1. glutaminase (GLUNpp), EC 1.4.1.13, 1.4.7.1, 3.5.1.2
   L-Glutamine + H2O -> Ammonium + L-Glutamate  (periplasm)
   Genes: ECDH1ME8569_2857

2. glutamine synthetase (GLNS), EC 6.3.1.2
   L-Glutamate + ATP + Ammonium -> H+ + ADP + Phosphate + L-Glutamine  (cytosol)
   Genes: ECDH1ME8569_3741 or ECDH1ME8569_1239

3. glutaminase (GLUN), EC 1.4.1.13, 1.4.7.1, 3.5.1.2
   L-Glutamine + H2O -> L-Glutamate + Ammonium  (cytosol)
   Genes: ECDH1ME8569_1757 or ECDH1ME8569_0469 or ECDH1ME8569_1467

4. Glutamate Decarboxylase (GLUDC), EC 4.1.1.15
   H+ + L-Glutamate -> CO2 + 4-Aminobutanoate  (cytosol)
   Genes: ECDH1ME8569_3396 or ECDH1ME8569_1436

5. glutamate dehydrogenase (NADP) (GLUDy), EC 1.4.1.13, 1.4.1.3, 1.4.1.4
   L-Glutamate + NADP+ + H2O <-> NADPH + H+ + 2-Oxoglutarate + Ammonium  (cytosol)
   Genes: ECDH1ME8569_1705

6. glutamate synthase (NADPH) (GLUSy), EC 1.4.1.13
   L-Glutamine + NADPH + H+ + 2-Oxoglutarate -> 2 L-Glutamate + NADP+  (cytosol)
   Genes: EcDH1_0495 and EcDH1_0494